Inorganic Ion Transport and Metabolism in an organism or community that the file does not name
Subsystem of SRR9205699.asm1 (Gibbons-Lab/2021_microbiome_course_data), a genome-scale metabolic model of an organism or community that the file does not name. It holds 51 reactions and 35 genes.
The model file names no subsystems; reactions are grouped by the subsystem or pathway that their identifiers have in BiGG, VMH, KEGG or MetaCyc, so a group may be only a fragment of its pathway.

1. Calcium / sodium antiporter (1:1)
   Calcium [cytosol] + Sodium [periplasm] ⇌ Calcium [periplasm] + Sodium [cytosol]
   Genes: k141_1_25

2. Iron (II) transport via ABC system (periplasm)
   ATP [cytosol] + Fe2+ [periplasm] + H2O [cytosol] → ADP [cytosol] + Fe2+ [cytosol] + H+ [cytosol] + Phosphate [cytosol]
   Genes: k141_31_44 or (k141_42_354 and k141_47_110)

3. Ferroxidase, EC 1.16.3.1
   4 Fe2+ + 4 H+ + O2 → 4 Iron (Fe3+) + 2 H2O  (cytosol)
   Genes: k141_42_119

4. Iron (II) transport in via proton symport (periplasm)
   Fe2+ [periplasm] + H+ [periplasm] → Fe2+ [cytosol] + H+ [cytosol]
   Genes: k141_19_31

5. Iron (+2) transport in via permease (no H+)
   Fe2+ [periplasm] → Fe2+ [cytosol]
   Genes: k141_1_24

6. Iron transport from ferric-dicitrate via ABC system (periplasm)
   ATP [cytosol] + Fe(III)dicitrate [periplasm] + H2O [cytosol] → ADP [cytosol] + 2 Citrate [cytosol] + Iron (Fe3+) [cytosol] + H+ [cytosol] + Phosphate [cytosol]
   Genes: k141_23_194 or (k141_42_354 and k141_42_355)

7. Fe-enterobactin transport via ABC system (periplasm), EC 3.6.3.34
   ATP [cytosol] + Fe-enterobactin [periplasm] + H2O [cytosol] → ADP [cytosol] + Fe-enterobactin [cytosol] + H+ [cytosol] + Phosphate [cytosol]
   Genes: k141_42_354 and k141_42_355

8. Fe-enterobactin reduction (Fe(III)-unloading)
   2 Fe-enterobactin + Reduced FMN → 2 Enterochelin + 2 Fe2+ + FMN C17H19N4O9P + 2 H+  (cytosol)

9. Enterochelin transport (secretion periplasm)
   Enterochelin [periplasm] + H+ [periplasm] → Enterochelin [extracellular space] + H+ [cytosol]

10. Ferroxidase, EC 1.16.3.1
   4 Fe2+ + 4 H+ + O2 → 4 Iron (Fe3+) + 2 H2O  (periplasm)

11. Iron (III) transport via ABC system (periplasm to cytoplasm), EC 3.6.3.30
   ATP [cytosol] + Iron (Fe3+) [periplasm] + H2O [cytosol] → ADP [cytosol] + Iron (Fe3+) [cytosol] + H+ [cytosol] + Phosphate [cytosol]
   Genes: k141_47_207 or (k141_23_194 and k141_47_207)

12. Mercury (Hg+2) ABC transporter (periplasm)
   ATP [cytosol] + H2O [cytosol] + Mercury charged 2 [cytosol] → ADP [cytosol] + H+ [cytosol] + Mercury charged 2 [periplasm] + Phosphate [cytosol]
   Genes: k141_42_198 or k141_42_93

13. Magnesium (+2) transport in via diffusion
   Magnesium [periplasm] → Magnesium [cytosol]
   Genes: k141_23_34

14. Magnesium (Mg+2) ABC transporter (ubtake, periplasm), EC 3.6.3.2
   ATP [cytosol] + H2O [cytosol] + Magnesium [periplasm] → ADP [cytosol] + H+ [cytosol] + Magnesium [cytosol] + Phosphate [cytosol]
   Genes: k141_10_86 or k141_1_181

15. Nitrious oxide transport (diffusion)
   Nitrous oxide [periplasm] ⇌ Nitrous oxide [cytosol]
   Genes: none (spontaneous)

16. Sodium proton antiporter (H:NA is 2) (periplasm)
   2 H+ [periplasm] + Sodium [cytosol] → 2 H+ [cytosol] + Sodium [periplasm]
   Genes: k141_1_147

17. Sodium transport out via proton antiport (cytoplasm to periplasm)
   H+ [periplasm] + Sodium [cytosol] → H+ [cytosol] + Sodium [periplasm]
   Genes: k141_1_110 or k141_45_125

18. Ammonia reversible transport (periplasm)
   Ammonium [periplasm] ⇌ Ammonium [cytosol]
   Genes: none (spontaneous)

19. O2 transport via diffusion (periplasm)
   O2 [periplasm] ⇌ O2 [cytosol]
   Genes: none (spontaneous)

20. Phosphate reversible transport via symport (periplasm)
   H+ [periplasm] + Phosphate [periplasm] → H+ [cytosol] + Phosphate [cytosol]

21. Salmochelin S4 Fe III transport via ABC system periplasm
   ATP [cytosol] + H2O [cytosol] + Salmochelin-S4-Fe-III [periplasm] → ADP [cytosol] + H+ [cytosol] + Phosphate [cytosol] + Salmochelin-S4-Fe-III [cytosol]
   Genes: k141_42_354 and k141_42_355

22. Salmochelin S4 Fe III reduction Fe III unloading
   FADH2 + 2 Salmochelin-S4-Fe-III → FAD + 2 Fe2+ + 4 H+ + 2 Salmochelin-S4  (cytosol)

23. Salmochelin S4 transport secretion periplasm
   H+ [periplasm] + Salmochelin-S4 [periplasm] → H+ [cytosol] + Salmochelin-S4 [extracellular space]

24. Sulfate transport in via proton symport (periplasm to cytoplasm)
   H+ [periplasm] + Sulfate [periplasm] → H+ [cytosol] + Sulfate [cytosol]
   Genes: k141_45_138

25. Sulfate transport via ABC system (periplasm), EC 3.6.3.25
   ATP [cytosol] + H2O [cytosol] + Sulfate [periplasm] → ADP [cytosol] + H+ [cytosol] + Phosphate [cytosol] + Sulfate [cytosol]
   Genes: k141_34_202 or k141_42_493

26. Thiosulfate transport via ABC system (periplasm), EC 3.6.3.25
   ATP [cytosol] + H2O [cytosol] + Thiosulfate [periplasm] → ADP [cytosol] + H+ [cytosol] + Phosphate [cytosol] + Thiosulfate [cytosol]
   Genes: k141_34_202 or k141_42_493

27. Cadmium (Cd+2) ABC transporter (periplasm), EC 3.6.3.3, 3.6.3.46
   ATP [cytosol] + Cadmium [cytosol] + H2O [cytosol] → ADP [cytosol] + Cadmium [periplasm] + H+ [cytosol] + Phosphate [cytosol]
   Genes: k141_42_198 or k141_42_93

28. Cadmium (+2) transport in via permease (no H+)
   Cadmium [periplasm] → Cadmium [cytosol]
   Genes: k141_1_24

29. Cadmium (Cd+2) transport out via proton antiport (periplasm)
   Cadmium [cytosol] + H+ [periplasm] → Cadmium [periplasm] + H+ [cytosol]
   Genes: k141_42_34

30. Chloride transport out via proton antiport (2:1) (periplasm)
   2 Chloride [cytosol] + H+ [periplasm] → 2 Chloride [periplasm] + H+ [cytosol]
   Genes: k141_45_1

31. Chloride ion transport in via diffusion (periplasm)
   Chloride [periplasm] → Chloride [cytosol]
   Genes: k141_45_1

32. Cobalt (Co+2) ABC transporter (periplasm)
   ATP [cytosol] + Co2+ [cytosol] + H2O [cytosol] → ADP [cytosol] + Co2+ [periplasm] + H+ [cytosol] + Phosphate [cytosol]
   Genes: k141_42_198 or k141_42_93 or k141_45_70

33. Cobalt transport in via permease (no H+)
   Co2+ [periplasm] → Co2+ [cytosol]
   Genes: k141_1_24 or k141_23_34

34. Cobalt (Co+2) transport out via proton antiport (periplasm)
   Co2+ [cytosol] + H+ [periplasm] → Co2+ [periplasm] + H+ [cytosol]
   Genes: k141_42_34

35. Cobalt II transport via ABC system periplasm I
   ATP [cytosol] + Co2+ [periplasm] + H2O [cytosol] → ADP [cytosol] + Co2+ [cytosol] + H+ [cytosol] + Phosphate [cytosol]
   Genes: k141_42_88 or k141_45_70

36. Copper (Cu+2) ABC transporter (periplasm), EC 3.6.3.4
   ATP [cytosol] + Copper [cytosol] + H2O [cytosol] → ADP [cytosol] + Copper [periplasm] + H+ [cytosol] + Phosphate [cytosol]
   Genes: k141_42_198 or k141_42_93

37. Copper transport in via permease (no H+)
   Copper [periplasm] → Copper [cytosol]
   Genes: k141_1_24

38. Potassium ABC transporter (periplasm), EC 3.6.3.10, 3.6.3.12
   ATP [cytosol] + H2O [cytosol] + Potassium [periplasm] → ADP [cytosol] + H+ [cytosol] + Potassium [cytosol] + Phosphate [cytosol]
   Genes: (k141_42_197 and k141_42_198) or (k141_42_197 and k141_42_198 and k141_42_199) or (k141_42_197 and k141_42_198 and k141_42_201)

39. Potassium transport out via proton antiport (periplasm)
   H+ [periplasm] + Potassium [cytosol] → H+ [cytosol] + Potassium [periplasm]
   Genes: k141_38_14 or k141_42_463

40. Potassium transport in via proton symport (periplasm)
   H+ [periplasm] + Potassium [periplasm] → H+ [cytosol] + Potassium [cytosol]
   Genes: k141_10_36 or k141_47_115 or (k141_10_36 and k141_47_115)

41. Manganese (Mn+2) transport out via proton antiport (periplasm)
   H+ [periplasm] + Manganese [cytosol] → H+ [cytosol] + Manganese [periplasm]
   Genes: k141_42_34

42. Manganese transport in via permease (no H+)
   Manganese [periplasm] → Manganese [cytosol]
   Genes: k141_1_24

43. Manganese Mn2 transport via ABC system periplasm, EC 3.6.3.35
   ATP [cytosol] + H2O [cytosol] + Manganese [periplasm] → ADP [cytosol] + H+ [cytosol] + Manganese [cytosol] + Phosphate [cytosol]
   Genes: k141_34_79 or k141_47_50 or (k141_42_354 and k141_47_110) or (k141_47_110 and k141_47_50)

44. Nickle (Ni+2) ABC transporter (periplasm), EC 3.6.3.24
   ATP [cytosol] + H2O [cytosol] + Nickel [cytosol] → ADP [cytosol] + H+ [cytosol] + Nickel [periplasm] + Phosphate [cytosol]
   Genes: k141_42_198 or k141_42_93

45. Nickel (+2) transport in via permease (no H+)
   Nickel [periplasm] → Nickel [cytosol]
   Genes: k141_23_34

46. Nickle (Ni+2) transport out via proton antiport (periplasm)
   H+ [periplasm] + Nickel [cytosol] → H+ [cytosol] + Nickel [periplasm]
   Genes: k141_42_34

47. Nickel transport via ABC system (uptake, periplasm), EC 3.6.3.24
   ATP [cytosol] + H2O [cytosol] + Nickel [periplasm] → ADP [cytosol] + H+ [cytosol] + Nickel [cytosol] + Phosphate [cytosol]
   Genes: k141_45_70 or k141_47_26

48. Zinc (Zn+2) ABC transporter, efflux (periplasm), EC 3.6.3.5
   ATP [cytosol] + H2O [cytosol] + Zinc [cytosol] → ADP [cytosol] + H+ [cytosol] + Phosphate [cytosol] + Zinc [periplasm]
   Genes: k141_42_198 or k141_42_93

49. Zinc transport in via permease (no H+)
   Zinc [periplasm] → Zinc [cytosol]
   Genes: k141_1_24

50. Zinc (Zn+2) transport out via proton antiport (periplasm)
   H+ [periplasm] + Zinc [cytosol] → H+ [cytosol] + Zinc [periplasm]
   Genes: k141_42_34

51. Zinc (Zn+2) transport via ABC system (periplasm), EC 3.6.3.5
   ATP [cytosol] + H2O [cytosol] + Zinc [periplasm] → ADP [cytosol] + H+ [cytosol] + Phosphate [cytosol] + Zinc [cytosol]
   Genes: k141_34_79 or k141_47_50 or (k141_47_110 and k141_47_50)

Genes: k141_1_25, k141_42_198, k141_42_93, k141_42_34, k141_1_24, k141_45_1, k141_45_70, k141_23_34, k141_42_88, k141_31_44, k141_42_354, k141_47_110, k141_19_31, k141_23_194, k141_42_355, k141_47_207, k141_42_119, k141_42_197, k141_42_199, k141_42_201, k141_10_36, k141_47_115, k141_38_14, k141_42_463, k141_10_86, k141_1_181, k141_34_79, k141_47_50, k141_1_147, k141_1_110, k141_45_125, k141_47_26, k141_45_138, k141_34_202, k141_42_493